glutathione-mediated detoxification II in Roseicyclus elongatus
Subsystem of Roseibacterium-elongatum (paromita98/RECONSTRUCTION-OF-GENOME-SCALE-METABOLIC-MODEL), a genome-scale metabolic model of Roseicyclus elongatus. It holds 8 reactions and 2 genes.

reaction | equation | compartment | EC | gene rule | PMID
rxn00350_c0: glutathione gamma-glutamylaminopeptidase | H2O + GSH => L-Glutamate + Cys-Gly | cytosol | 3.4.19.13 | - | -
rxn00566_c0: L-Cysteine hydrogen-sulfide-lyase (deaminating; pyruvate-forming) | H2O + L-Cysteine => H+ + Pyruvate + NH3 + H2S | cytosol | 4.4.1.1, 4.2.1.15 | NZ_CP004372_1_2791937_2793049 or NZ_CP004372_1_3194951_3193794 | -
rxn01735_c0: L-Cystine L-Cysteine-lyase (deaminating) | H2O + L-Cystine <=> Pyruvate + NH3 + Thiocysteine | cytosol | 4.4.1.1, 4.2.1.15 | NZ_CP004372_1_2791937_2793049 or NZ_CP004372_1_3194951_3193794 | -
rxn00950_c0: Cystathionine L-homocysteine-lyase (deaminating) | H2O + Cystathionine => Pyruvate + NH3 + Homocysteine | cytosol | 4.4.1.13, 4.4.1.6, 4.4.1.8 | - | -
rxn03379_c0: Selenocystathionine L-homocysteine-lyase (deaminating) | H2O + Selenocystathionine => Pyruvate + NH3 + Selenohomocysteine | cytosol | 4.4.1.13, 4.4.1.6, 4.4.1.8 | - | -
rxn06282_c0: S-Alkyl-L-cysteine alkylthiol-lyase (deaminating) | H2O + H+ + S-Alkyl-L-cysteine => Pyruvate + NH3 + Alkyl thiol | cytosol | 4.4.1.13, 4.4.1.6, 4.4.1.8 | - | -
rxn06404_c0: RS-CH2-CH(NH3+)COO- thiol-lyase (deaminating) | H2O + H+ + S-Aryl-L-cysteine => Pyruvate + NH3 + RSH | cytosol | 4.4.1.13, 4.4.1.6, 4.4.1.8 | - | -
rxn15166_c0: L-cystathionine L-homocysteine-lyase (deaminating; pyruvate-forming) | H2O + (2R)-2-azaniumyl-4-{[(2R)-2-azaniumyl-2-carboxylatoethyl]sulfanyl}butanoate => Pyruvate + NH3 + Homocysteine | cytosol | 4.4.1.13, 4.4.1.6, 4.4.1.8 | - | -

Genes: NZ_CP004372_1_2791937_2793049, NZ_CP004372_1_3194951_3193794